One subsystem of 699186.6 (emmamglass/PATHGENN), a genome-scale metabolic model of Enterococcus faecalis R712: 6 reactions and 7 genes.
The model file names no subsystems; reactions are grouped by the subsystem or pathway that their identifiers have in BiGG, VMH, KEGG or MetaCyc, so a group may be only a fragment of its pathway.
Identifiers like efa:EF1214 are KEGG genes, often of other species, which seem to stand in for this genome's matching genes.

1. (S)-2-Hydroxy-2-Methyl-3-Oxobutanoate Carboxy-Lyase, EC 4.1.1.5
   (2S)-2-hydroxy-2-methyl-3-oxobutanoate + H+ → (-)-acetoin + CO2  (cytosol)
   Genes: efa:EF1214

2. Atp:Butanoate 1-Phosphotransferase, EC 2.7.2.7
   Butyrate + ATP ⇌ Butanoylphosphate + ADP  (cytosol)
   Genes: efa:EF1662

3. Butanoyl-Coa:Phosphate Butanoyltransferase, EC 2.3.1.19
   Phosphate + Butyryl-CoA ⇌ Butanoylphosphate + CoA  (cytosol)
   Genes: ddf:DEFDS_1240 or efa:EF1663

4. butanal dehydrogenase, EC 1.2.1.10, 1.2.1.57, 1.2.1.87
   Butanal + NAD + CoA ⇌ Butyryl-CoA + NADH + H+  (cytosol)
   Genes: efl:EF62_1273 or efl:EF62_2006

5. rxn02527, EC 1.1.1.-
   NADH + H+ + Butanal ⇌ n-Butanol + NAD  (cytosol)
   Genes: egv:EGCR1_11420

6. ENZRXN-201-RXN, EC 1.1.1.-
   NADPH + H+ + Butanal ⇌ NADP + n-Butanol  (cytosol)
   Genes: egv:EGCR1_11420

Genes: efa:EF1214, efa:EF1662, efl:EF62_1273, efl:EF62_2006, egv:EGCR1_11420, ddf:DEFDS_1240, efa:EF1663

Subsystem: Butanoate metabolism